One subsystem of MAG9 (Sahak212/metabolic_models), a genome-scale metabolic model of an organism or community that the file does not name: 3 reactions and 1 gene.

1. UDP-N-acetyl-D-glucosamine 2-epimerase, EC 5.1.3.14
   H2O + UDP-N-acetylglucosamine -> UDP + N-Acetyl-D-mannosamine  (cytosol)
   Genes: contig_64_pilon_pilon_302419_301319

2. UDP-N-acetyl-D-glucosamine 2-epimerase, EC 5.1.3.14
   UDP-N-acetylglucosamine <-> UDP-N-acetyl-D-mannosamine  (cytosol)
   Genes: contig_64_pilon_pilon_302419_301319

3. N-acetyl-D-mannosamine N-acetylmannosaminohydrolase, EC 5.1.3.14
   H2O + UDP-N-acetyl-D-mannosamine -> UDP + N-Acetyl-D-mannosamine  (cytosol)
   Genes: contig_64_pilon_pilon_302419_301319

Subsystem: UDP-N-acetyl-alpha-D-mannosaminouronate biosynthesis